Base excision repair - Helicobacter pylori XZ274
KEGG pathway hey03410
Organism: Helicobacter pylori XZ274 (Prokaryotes > Bacteria > Campylobacterota > Helicobacter)
Projected from a reference pathway through KEGG orthologs, so not all of it need apply to this organism.
Class: Genetic Information Processing > Replication and repair

Genes:
- MWE_0931: endonuclease III [K10773; EC 3.2.2.-, 4.2.99.18]
- MWE_0072: uracil-DNA glycosylase [K03648; EC 3.2.2.27]
- MWE_0858: hypothetical protein [K21929; EC 3.2.2.27]
- MWE_1711: exodeoxyribonuclease III [K01142; EC 3.1.11.2]
- MWE_0421: single-stranded-DNA specific exonuclease [K07462; EC 3.1.-.-]
- ligA (MWE_0900): NAD-dependent DNA ligase LigA [K01972; EC 6.5.1.2]
